1262779.0 (lanl/friendlyNets): Pyruvate metabolism
Organism: Clostridium sp. CAG:217
5 reactions and 6 genes.
The model file names no subsystems; reactions are grouped by the subsystem or pathway that their identifiers have in BiGG, VMH, KEGG or MetaCyc, so a group may be only a fragment of its pathway.

- Oxaloacetate + H+ → CO2 + Pyruvate in the cytosol. oxaloacetate carboxy-lyase (pyruvate-forming) (EC 1.1.1.38, 1.1.1.40, 4.1.1.112), encoded by CDB51775.1 or CDB51135.1.
- ATP + Phosphate + Pyruvate → PPi + AMP + Phosphoenolpyruvate + 2 H+ in the cytosol. ATP:pyruvate,phosphate phosphotransferase (EC 2.7.9.1), encoded by CDB51910.1.
- H2O + Acetylphosphate → Phosphate + Acetate + H+ in the cytosol. Acetyl phosphate phosphohydrolase (EC 3.6.1.7), encoded by CDB51438.1.
- NADP + L-Malate → NADPH + CO2 + Pyruvate in the cytosol. (S)-Malate:NADP+ oxidoreductase(oxaloacetate-decarboxylating) (EC 1.1.1.40), encoded by CDB51596.1.
- Acetyl-CoA + Formate → CoA + Pyruvate in the cytosol. Acetyl-CoA:formate C-acetyltransferase (EC 2.3.1.54), encoded by CDB50934.1.

Genes: CDB51775.1, CDB51135.1, CDB51910.1, CDB51438.1, CDB51596.1, CDB50934.1